A KEGG organism pathway
Organism: Sinorhizobium sp. RAC02 (Prokaryotes > Bacteria > Alphaproteobacteria > Sinorhizobium)
The steps and any description are KEGG's general ones. This genome's genes are matched to them by orthology.

## Interactions and regulation (reference wiring, genes placed by orthology)
Key: -> activation, -| inhibition, => induced expression, =| repressed expression, --- binding, -+- dissociation, ..> indirect effect, -/- lost interaction, ... state change.
BSY16_2330 [cheA]/BSY16_2532 [cheA] -> BSY16_3965 [cheY] group (BSY16_3965 [cheY], BSY16_2329 [cheY], BSY16_2528 [cheY], BSY16_2533 [cheY]); BSY16_2336 [cheB]/BSY16_2529 [cheB] (phosphorylation)
BSY16_2336 [cheB]/BSY16_2529 [cheB] -> BSY16_3341 [mcp] group (BSY16_3341 [mcp], BSY16_5819 [mcp], BSY16_5130 [mcp], BSY16_3553 [mcp], BSY16_3777 [mcp], BSY16_3840 [mcp], BSY16_5455 [mcp], BSY16_5462 [mcp], BSY16_3954 [mcp], BSY16_1889 [mcp], BSY16_2108 [mcp], BSY16_2332 [mcp], BSY16_2333 [mcp], BSY16_2460 [mcp], BSY16_3041 [mcp], BSY16_87 [mcp], BSY16_582 [mcp], BSY16_647 [mcp], BSY16_688 [mcp], BSY16_1394 [mcp], BSY16_1947 [mcp], BSY16_2229 [mcp], BSY16_2113 [mcp], BSY16_2535 [mcp], BSY16_2737 [mcp], BSY16_2759 [mcp]) (demethylation, inhibition)
BSY16_3341 [mcp] group -> the complex of BSY16_3552 [cheW] group (BSY16_3552 [cheW], BSY16_2331 [cheW], BSY16_2334 [cheW], BSY16_648 [cheW], BSY16_2531 [cheW]) + BSY16_2330 [cheA]/BSY16_2532 [cheA]
BSY16_3965 [cheY] group ..> the complex of fliN + BSY16_2518 [fliM] + BSY16_2520 [fliG]
the complex of fliN + BSY16_2518 [fliM] + BSY16_2520 [fliG] ..> the complex of motA + BSY16_2494 [motB]/BSY16_3902 [motB]
BSY16_2527 [cheD] -> BSY16_3341 [mcp] group
BSY16_2335 [cheR]/BSY16_2530 [cheR] -> BSY16_3341 [mcp] group (methylation, inhibition)
BSY16_2534 [cheX] -| BSY16_3965 [cheY] group (dephosphorylation)
fliN -| BSY16_3965 [cheY] group (dephosphorylation)
D-Ribose -> BSY16_3152 [rbsB] group (BSY16_3152 [rbsB], BSY16_4814 [rbsB], BSY16_4845 [rbsB], BSY16_5606 [rbsB], BSY16_3781 [rbsB], BSY16_4628 [rbsB], BSY16_3233 [rbsB], BSY16_4106 [rbsB], BSY16_4111 [rbsB], BSY16_4392 [rbsB], BSY16_4327 [rbsB], BSY16_4546 [rbsB], BSY16_5996 [rbsB], BSY16_2395 [rbsB])
Dipeptide -> BSY16_2426 [dppA]

## Genes
BSY16_3341: methyl-accepting chemotaxis (MCP) signaling domain protein [K03406]
BSY16_5819: methyl-accepting chemotaxis (MCP) signaling domain protein [K03406]
BSY16_5130: methyl-accepting chemotaxis (MCP) signaling domain protein [K03406]
BSY16_3553: sensory box protein [K03406]
BSY16_3777: methyl-accepting chemotaxis (MCP) signaling domain protein [K03406]
BSY16_3840: methyl-accepting chemotaxis (MCP) signaling domain protein [K03406]
BSY16_5455: methyl-accepting chemotaxis (MCP) signaling domain protein [K03406]
BSY16_5462: methyl-accepting chemotaxis (MCP) signaling domain protein [K03406]
BSY16_3954: methyl-accepting chemotaxis (MCP) signaling domain protein [K03406]
BSY16_1889: methyl-accepting chemotaxis (MCP) signaling domain protein [K03406]
BSY16_2108: methyl-accepting chemotaxis (MCP) signaling domain protein [K03406]
BSY16_2332: methyl-accepting chemotaxis (MCP) signaling domain protein [K03406]
BSY16_2333: hypothetical protein [K03406]
BSY16_2460: methyl-accepting chemotaxis (MCP) signaling domain protein [K03406]
BSY16_3041: methyl-accepting chemotaxis (MCP) signaling domain protein [K03406]
BSY16_87: methyl-accepting chemotaxis (MCP) signaling domain protein [K03406]
BSY16_582: methyl-accepting chemotaxis (MCP) signaling domain protein [K03406]
BSY16_647: methyl-accepting chemotaxis (MCP) signaling domain protein [K03406]
BSY16_688: sensory box protein [K03406]
BSY16_1394: methyl-accepting chemotaxis (MCP) signaling domain protein [K03406]
BSY16_1947: methyl-accepting chemotaxis (MCP) signaling domain protein [K03406]
BSY16_2229: methyl-accepting chemotaxis (MCP) signaling domain protein [K03406]
BSY16_2113: methyl-accepting chemotaxis (MCP) signaling domain protein [K03406]
BSY16_2535: methyl-accepting chemotaxis (MCP) signaling domain protein [K03406]
BSY16_2737: methyl-accepting chemotaxis (MCP) signaling domain protein [K03406]
BSY16_2759: methyl-accepting chemotaxis (MCP) signaling domain protein [K03406]
BSY16_3152: periplasmic binding domain protein [K10439]
BSY16_4814: periplasmic binding domain protein [K10439]
BSY16_4845: periplasmic binding domain protein [K10439]
BSY16_5606: periplasmic binding domain protein [K10439]
BSY16_3781: periplasmic binding domain protein [K10439]
BSY16_4628: periplasmic binding domain protein [K10439]
BSY16_3233: periplasmic binding domain protein [K10439]
BSY16_4106: periplasmic binding domain protein [K10439]
BSY16_4111: periplasmic binding domain protein [K10439]
BSY16_4392: periplasmic binding domain protein [K10439]
BSY16_4327: periplasmic binding domain protein [K10439]
BSY16_4546: periplasmic binding domain protein [K10439]
BSY16_5996: periplasmic binding domain protein [K10439]
BSY16_2395: periplasmic binding domain protein [K10439]
BSY16_2426: bacterial extracellular solute-binding s, 5 Middle family protein [K12368]
BSY16_2330: cheW-like domain protein [K03407; EC 2.7.13.3]
BSY16_2532: cheW-like domain protein [K03407; EC 2.7.13.3]
BSY16_3552: cheW-like domain protein [K03408]
BSY16_2331: cheW-like domain protein [K03408]
BSY16_2334: cheW-like domain protein [K03408]
BSY16_648: cheW-like domain protein [K03408]
BSY16_2531: cheW-like domain protein [K03408]
BSY16_3965: response regulator [K03413]
BSY16_2329: response regulator [K03413]
BSY16_2528: response regulator [K03413]
BSY16_2533: response regulator [K03413]
BSY16_2534: STAS domain protein [K03409]
BSY16_2336: cheB methylesterase family protein [K03412; EC 3.1.1.61, 3.5.1.44]
BSY16_2529: cheB methylesterase family protein [K03412; EC 3.1.1.61, 3.5.1.44]
BSY16_2527: cheD chemotactic sensory transduction family protein [K03411; EC 3.5.1.44]
BSY16_2335: cheR methyltransferase, SAM binding domain protein [K00575; EC 2.1.1.80]
BSY16_2530: cheR methyltransferase, SAM binding domain protein [K00575; EC 2.1.1.80]
BSY16_2520: fliG middle domain protein [K02410]
BSY16_2518: flagellar motor switch FliM family protein [K02416]
fliN (BSY16_2519): flagellar motor switch protein FliN [K02417]
motA (BSY16_2517): flagellar motor stator protein MotA [K02556]
BSY16_2494: membrane MotB of proton-channel complex MotA/MotB family protein [K02557]
BSY16_3902: ompA family protein [K02557]

Name of this pathway: Bacterial chemotaxis - Sinorhizobium sp. RAC02
KEGG pathway six02030
Class: Cellular Processes > Cell motility
